pair5_40-250REF (csiro/PLUM): Triacylglycerol degradation
Organism: Pseudomonas aeruginosa PAO1
4 reactions.
The model file names no subsystems; reactions are grouped by the subsystem or pathway that their identifiers have in BiGG, VMH, KEGG or MetaCyc, so a group may be only a fragment of its pathway.

1. Triacylglycerol acylhydrolase (18:2(9Z,12Z)/16:0/16:1(9Z))
   Triacylglycerol (18:2(9Z,12Z)/16:0/16:1(9Z)) + H2O -> 1,2-Diacyl-sn-glycerol(18:2(9Z,12Z)/16:0) + Hexadecenoate (n-C16:1) + H+  (cytosol)

2. Triacylglycerol acylhydrolase (16:1(9Z)/16:1(9Z)/18:3(6Z,9Z,12Z))
   Triacylglycerol (16:1(9Z)/16:1(9Z)/18:3(6Z,9Z,12Z)) + H2O -> Gamma-linolenic acid + 1,2-Diacyl-sn-glycerol (dihexadec-9-enoyl, n-C16:1) + H+  (cytosol)

3. Triacylglycerol acylhydrolase (16:0/16:1(9Z)/16:1(9Z))
   Triacylglycerol (16:0/16:1(9Z)/16:1(9Z)) + H2O -> 1,2-Diacyl-sn-glycerol(16:0/16:1(9Z)) + H+ + Hexadecenoate (n-C16:1)  (cytosol)

4. Diacylglycerol acylhydrolase (18:1(9Z)/14:0)
   1,2-Diacyl-sn-glycerol(18:1(9Z)/14:0) + H2O -> 1-monoacylglycerol (18:1(9Z)) + Tetradecanoate (n-C14:0) + H+  (cytosol)